Phospholipid Biosynthesis CL(14:0/16:0/14:0/14:0) (SMP0603241)

Organism: Escherichia coli S88
Category: Metabolite Pathway / Metabolic

Summary
Phospholipids are membrane components in E. coli. The major phospholipids of E. coli are phosphatidylethanolamine, phosphatidylglycerol, and cardiolipin. All phospholipids contain sn-glycerol-3-phosphate esterified with fatty acids at the sn-1 and sn-2 positions. The reaction starts from a glycerone phosphate (dihydroxyacetone phosphate) produced in glycolysis. The glycerone phosphate is transformed into an sn-glycerol 3-phosphate (glycerol 3 phosphate) by NADPH-driven glycerol-3-phosphate dehydrogenase. sn-Glycerol 3-phosphate is transformed to a 1-acyl-sn-glycerol 3-phosphate (lysophosphatidic acid). This can be achieved by an sn-glycerol-3-phosphate acyltransferase that interacts either with a long-chain acyl-CoA or with an acyl-[acp]. The 1-acyl-sn-glycerol 3-phosphate is transformed into a 1,2-diacyl-sn-glycerol 3-phosphate (phosphatidic acid) through a 1-acylglycerol-3-phosphate O-acyltransferase. This compound is then converted into a CPD-diacylglycerol through a CTP phosphatidate cytididyltransferase. CPD-diacylglycerol can be transformed either into an L-1-phosphatidylserine or an L-1-phosphatidylglycerol-phosphate through a phosphatidylserine synthase or a phosphatidylglycerophosphate synthase, respectively. The L-1-phosphatidylserine transforms into L-1-phosphatidylethanolamine through a phosphatidylserine decarboxylase. On the other hand, L-1-phosphatidylglycerol-phosphate gets transformed into an L-1-phosphatidyl-glycerol through a phosphatidylglycerophosphatase. These 2 products combine to produce a cardiolipin and an ethanolamine. The L-1 phosphatidyl-glycerol can also interact with cardiolipin synthase resulting in a glycerol and a cardiolipin.

References
PMID 8041620, PMID 9278503, PMID 16738553, PMID 10074094, PMID 6251087, PMID 6997313, PMID 1557036, PMID 2995358, PMID 2002065, PMID 9205837, PMID 3042771, PMID 7610040, PMID 3003065, PMID 8195097, PMID 9097040, PMID 2846511, PMID 8940025